Fatty acid elongation in Deinococcus radiodurans (strain ATCC 13939 / DSM 20539 / JCM 16871 / LMG 4051 / NBRC 15346 / NCIMB 9279 / R1 / VKM B-1422)
Subsystem of Path2Models BMID000000141241, a genome-scale metabolic model of Deinococcus radiodurans (strain ATCC 13939 / DSM 20539 / JCM 16871 / LMG 4051 / NBRC 15346 / NCIMB 9279 / R1 / VKM B-1422). It holds 25 reactions and 17 genes.
The model assigns no subsystems; reactions are grouped by the KEGG pathway of their KEGG reaction, so a group may be only a fragment of its pathway. Arrows are two-way because the pipeline did not curate directions.

- CoA + 3-oxohexanoyl-CoA <-> acetyl-CoA(4-) + butanoyl-CoA in the intracellular. butanoyl-CoA:acetyl-CoA C-butanoyltransferase (EC 2.3.1.155, 2.3.1.16, 2.3.1.9), encoded by DR_1072 or DR_1428 or DR_1960 or DR_A0053 or DR_2480.
- CoA + 3-oxooctanoyl-CoA <-> acetyl-CoA(4-) + hexanoyl-CoA in the intracellular. Hexanoyl-CoA:acetyl-CoA C-acyltransferase (EC 2.3.1.155, 2.3.1.16, 2.3.1.9), encoded by DR_2480.
- CoA + 3-oxodecanoyl-CoA <-> acetyl-CoA(4-) + octanoyl-CoA(4-) in the intracellular. Octanoyl-CoA:acetyl-CoA C-acyltransferase (EC 2.3.1.155, 2.3.1.16, 2.3.1.9), encoded by DR_2480.
- CoA + 3-oxolauroyl-CoA <-> acetyl-CoA(4-) + decanoyl-CoA in the intracellular. Decanoyl-CoA:acetyl-CoA C-acyltransferase (EC 2.3.1.155, 2.3.1.16, 2.3.1.9), encoded by DR_2480.
- CoA + 3-oxotetradecanoyl-CoA <-> acetyl-CoA(4-) + lauroyl-CoA(4-) in the intracellular. Lauroyl-CoA:acetyl-CoA C-acyltransferase (EC 2.3.1.155, 2.3.1.16, 2.3.1.9), encoded by DR_2480.
- CoA + 3-oxopalmitoyl-CoA(4-) <-> acetyl-CoA(4-) + myristoyl-CoA(4-) in the intracellular. myristoyl-CoA:acetylCoA C-myristoyltransferase (EC 2.3.1.155, 2.3.1.16, 2.3.1.9), encoded by DR_2480.
- H(+) + NADPH + trans-tetradec-2-enoyl-CoA <-> myristoyl-CoA(4-) + NADP(+) in the intracellular. trans-Tetradec-2-enoyl-CoA reductase (EC 1.3.1.38, 1.3.1.8), encoded by DR_1318 or DR_A0196.
- H(+) + (E)-hexadec-2-enoyl-CoA + NADPH <-> NADP(+) + palmitoyl-CoA in the intracellular. hexadecanoyl-CoA:NADP+ trans-2-oxidoreductase (EC 1.3.1.38, 1.3.1.8), encoded by DR_1318 or DR_A0196.
- H(+) + NADPH + trans-dodec-2-enoyl-CoA(4-) <-> lauroyl-CoA(4-) + NADP(+) in the intracellular. trans-Dodec-2-enoyl-CoA reductase (EC 1.3.1.38, 1.3.1.8), encoded by DR_1318 or DR_A0196.
- H(+) + trans-dec-2-enoyl-CoA + NADPH <-> decanoyl-CoA + NADP(+) in the intracellular. trans-Dec-2-enoyl-CoA reductase (EC 1.3.1.38, 1.3.1.8), encoded by DR_1318 or DR_A0196.
- H(+) + NADPH + trans-oct-2-enoyl-CoA <-> octanoyl-CoA(4-) + NADP(+) in the intracellular. trans-Oct-2-enoyl-CoA reductase (EC 1.3.1.38, 1.3.1.8), encoded by DR_1318 or DR_A0196.
- H(+) + NADPH + trans-hex-2-enoyl-CoA <-> NADP(+) + hexanoyl-CoA in the intracellular. trans-Hex-2-enoyl-CoA reductase (EC 1.3.1.38, 1.3.1.8), encoded by DR_1318 or DR_A0196 or DR_A0250.
- H2O + palmitoyl-CoA <-> H(+) + palmitate + CoA in the intracellular. Palmitoyl-CoA hydrolase (EC 3.1.2.2, 3.1.2.22), encoded by DR_1692 or DR_A0309.
- H(+) + NADH(2-) + 3-oxohexanoyl-CoA <-> (S)-3-hydroxyhexanoyl-CoA + NAD(+) in the intracellular. (S)-hydroxyhexanoyl-CoA:NAD+ oxidoreductase (EC 1.1.1.211, 1.1.1.35), encoded by DR_1487 or DR_2477.
- H2O + trans-hex-2-enoyl-CoA <-> (S)-3-hydroxyhexanoyl-CoA in the intracellular. (S)-Hydroxyhexanoyl-CoA hydro-lyase (EC 4.2.1.-, 4.2.1.17, 4.2.1.74), encoded by DR_0184.
- H(+) + NADH(2-) + 3-oxooctanoyl-CoA <-> (S)-3-hydroxyoctanoyl-CoA + NAD(+) in the intracellular. (S)-hydroxyoctanoyl-CoA:NAD+ oxidoreductase (EC 1.1.1.211, 1.1.1.35), encoded by DR_1487 or DR_2477.
- H2O + trans-oct-2-enoyl-CoA <-> (S)-3-hydroxyoctanoyl-CoA in the intracellular. (S)-Hydroxyoctanoyl-CoA hydro-lyase (EC 4.2.1.17, 4.2.1.74), encoded by DR_0184.
- H(+) + NADH(2-) + 3-oxodecanoyl-CoA <-> (S)-3-hydroxydecanoyl-CoA + NAD(+) in the intracellular. (S)-hydroxydecanoyl-CoA:NAD+ oxidoreductase (EC 1.1.1.211, 1.1.1.35), encoded by DR_1487 or DR_2477.
- H2O + trans-dec-2-enoyl-CoA <-> (S)-3-hydroxydecanoyl-CoA in the intracellular. (S)-Hydroxydecanoyl-CoA hydro-lyase (EC 4.2.1.17, 4.2.1.74), encoded by DR_0184 or MetaCyc_GH46_120_MONOMER or MetaCyc_GH46_1517_MONOMER or MetaCyc_GH46_2430_MONOMER or MetaCyc_GH46_2562_MONOMER.
- H(+) + NADH(2-) + 3-oxolauroyl-CoA <-> (S)-3-hydroxylauroyl-CoA + NAD(+) in the intracellular. (S)-3-hydroxydodecanoyl-CoA:NAD+ oxidoreductase (EC 1.1.1.211, 1.1.1.35), encoded by DR_1487 or DR_2477.
- H2O + trans-dodec-2-enoyl-CoA(4-) <-> (S)-3-hydroxylauroyl-CoA in the intracellular. (S)-3-Hydroxydodecanoyl-CoA hydro-lyase (EC 4.2.1.17, 4.2.1.74), encoded by DR_0184.
- H(+) + NADH(2-) + 3-oxotetradecanoyl-CoA <-> (S)-3-hydroxytetradecanoyl-CoA + NAD(+) in the intracellular. (S)-3-Hydroxytetradecanoyl-CoA:NAD+ oxidoreductase (EC 1.1.1.211, 1.1.1.35), encoded by DR_1487 or DR_2477.
- H2O + trans-tetradec-2-enoyl-CoA <-> (S)-3-hydroxytetradecanoyl-CoA in the intracellular. (S)-3-Hydroxytetradecanoyl-CoA hydro-lyase (EC 4.2.1.17, 4.2.1.74), encoded by DR_0184.
- H(+) + NADH(2-) + 3-oxopalmitoyl-CoA(4-) <-> NAD(+) + (S)-3-hydroxypalmitoyl-CoA in the intracellular. (S)-3-Hydroxyhexadecanoyl-CoA:NAD+ oxidoreductase (EC 1.1.1.211, 1.1.1.35), encoded by DR_1487 or DR_2477.
- H2O + (E)-hexadec-2-enoyl-CoA <-> (S)-3-hydroxypalmitoyl-CoA in the intracellular. (S)-3-Hydroxyhexadecanoyl-CoA hydro-lyase (EC 4.2.1.17, 4.2.1.74), encoded by DR_0184.

Genes: DR_1072, DR_1428, DR_1960, DR_A0053, DR_2480, DR_1487, DR_2477, DR_0184, MetaCyc_GH46_120_MONOMER, MetaCyc_GH46_1517_MONOMER, MetaCyc_GH46_2430_MONOMER, MetaCyc_GH46_2562_MONOMER, DR_1318, DR_A0196, DR_A0250, DR_1692, DR_A0309